Path2Models BMID000000142746: Caprolactam degradation
Organism: Pseudomonas aeruginosa DK2
4 reactions and 11 genes.
The model assigns no subsystems; reactions are grouped by the KEGG pathway of their KEGG reaction, so a group may be only a fragment of its pathway. Arrows are two-way because the pipeline did not curate directions.

reaction | equation | compartment | EC | gene rule | PMID
(S)-3-hydroxyacyl-CoA:NAD+ oxidoreductase | H(+) + NADH(2-) + 3-oxoadipyl-CoA(5-) <-> 3-hydroxyadipyl-CoA + NAD(+) | intracellular | 1.1.1.157, 1.1.1.35 | PADK2_06390 or PADK2_17570 or PADK2_28665 or PADK2_09275 or PADK2_17005 | -
(3S)-3-hydroxyacyl-CoA hydro-lyase | H2O + 2,3-didehydroadipoyl-CoA <-> 3-hydroxyadipyl-CoA | intracellular | 4.2.1.17 | PADK2_07130 or PADK2_16560 or PADK2_16950 or PADK2_09275 or PADK2_17005 | -
R06943 | FAD + cis-3,4-dehydroadipyl-CoA <-> FADH2 + 2,3-didehydroadipoyl-CoA | intracellular | 1.3.99.- | PADK2_17555 | -
6-oxohexanoate:NADP oxidoreductase | H2O + NADP(+) + 6-oxohexanoate <-> 2 H(+) + adipate(2-) + NADPH | intracellular | 1.2.1.4, 1.2.1.63 | PADK2_14570 or PADK2_19385 | -

Genes: PADK2_07130, PADK2_16560, PADK2_16950, PADK2_09275, PADK2_17005, PADK2_06390, PADK2_17570, PADK2_28665, PADK2_17555, PADK2_14570, PADK2_19385